A KEGG organism pathway
Organism: Citrobacter sp. Y3 (Prokaryotes > Bacteria > Enterobacteria > Citrobacter)
Projected from a reference pathway through KEGG orthologs, so not all of it need apply to this organism.
Only part of this genome's gene assignments is listed here.

[Interactions and regulation (reference wiring, genes placed by orthology)]
- ptsI activates ptsH by phosphorylation.
- ptsH activates the complex of crr + ptsG, HAP28_07935 [nagE], the complex of HAP28_18125 [malX] + crr, the complex of ascF + crr, the complex of treB + crr, crr, HAP28_06265 [celA], cmtB, mngA, manX, HAP28_23340 [sorF], agaV, the complex of agaB + agaD + agaC, the complex of HAP28_17005 [srlE]/HAP28_19930 [srlE] + HAP28_17010 [srlB], the complex of HAP28_00270 [dgaD] + HAP28_00265 [dgaC] and HAP28_07235 [ptsG] by phosphorylation.
- The complex of crr + ptsG is linked to D-Glucose 6-phosphate (relation type not given).
- manX is linked to D-Mannose 6-phosphate (relation type not given).
- HAP28_07235 [ptsG] is linked to D-Glucose 6-phosphate (relation type not given).
- HAP28_07935 [nagE] is linked to N-Acetyl-D-glucosamine 6-phosphate (relation type not given).
- The complex of HAP28_18125 [malX] + crr is linked to Maltose 6'-phosphate/D-Glucose 6-phosphate (relation type not given).
- HAP28_23340 [sorF] is linked to Sorbose 1-phosphate (relation type not given).
- The complex of ascF + crr is linked to Arbutin 6-phosphate/Salicin 6-phosphate/6-Phospho-beta-D-glucosyl-(1,4)-D-glucose (relation type not given).
- The complex of agaB + agaD + agaC is linked to D-Galactosamine 6-phosphate (relation type not given).
- agaV is linked to N-Acetyl-D-galactosamine 6-phosphate (relation type not given).
- crr is linked to N-Acetylmuramic acid 6-phosphate (relation type not given).
- The complex of treB + crr is linked to alpha,alpha'-Trehalose 6-phosphate (relation type not given).
- The complex of HAP28_00270 [dgaD] + HAP28_00265 [dgaC] is linked to D-Glucosaminate-6-phosphate (relation type not given).
- The complex of HAP28_17005 [srlE]/HAP28_19930 [srlE] + HAP28_17010 [srlB] is linked to Sorbitol 6-phosphate (relation type not given).
- mngA is linked to 2-O-(6-Phospho-alpha-mannosyl)-D-glycerate (relation type not given).
- cmtB is linked to D-Mannitol 1-phosphate (relation type not given).
- HAP28_06265 [celA] is linked to N,N'-Diacetylchitobiose 6'-phosphate/6-Phospho-beta-D-glucosyl-(1,4)-D-glucose (relation type not given).
- ptsH activates fruA by phosphorylation.
- D-Glucose is linked to the complex of crr + ptsG (relation type not given).
- D-Mannose is linked to manX (relation type not given).
- fruK is linked to beta-D-Fructose 1,6-bisphosphate (relation type not given).
- N-Acetyl-D-glucosamine is linked to HAP28_07935 [nagE] (relation type not given).
- Maltose/D-Glucose is linked to the complex of HAP28_18125 [malX] + crr (relation type not given).
- D-Glucose/D-Glucoside is linked to HAP28_07235 [ptsG] (relation type not given).
- Sorbose is linked to HAP28_23340 [sorF] (relation type not given).
- ptsP activates npr by phosphorylation.
- npr activates ptsN by phosphorylation.
- Arbutin/Salicin/Cellobiose is linked to the complex of ascF + crr (relation type not given).
- N-Acetyl-D-galactosamine is linked to agaV (relation type not given).
- D-Galactosamine is linked to the complex of agaB + agaD + agaC (relation type not given).
- Nitrogen is linked to ptsN (relation type not given).
- alpha,alpha-Trehalose is linked to the complex of treB + crr (relation type not given).
- N-Acetylmuramate is linked to crr (relation type not given).
- D-Sorbitol is linked to the complex of HAP28_17005 [srlE]/HAP28_19930 [srlE] + HAP28_17010 [srlB] (relation type not given).
- 2-Amino-2-deoxy-D-gluconate is linked to the complex of HAP28_00270 [dgaD] + HAP28_00265 [dgaC] (relation type not given).
- Mannitol is linked to cmtB (relation type not given).
- 2-O-(alpha-D-Mannosyl)-D-glycerate is linked to mngA (relation type not given).
- Cellobiose/Chitobiose is linked to HAP28_06265 [celA] (relation type not given).

[Genes]
- fruK (HAP28_16690): 1-phosphofructokinase [K00882; EC 2.7.1.56]
- agaV (HAP28_03140): N-acetylgalactosamine PTS system EIIB component [K02745; EC 2.7.1.-]
- ascF (HAP28_19990): beta-glucoside (arbutin/salicin/cellobiose) PTS system EIICB component [K02753; EC 2.7.1.-]
- HAP28_06265: PTS cellobiose transporter subunit IIB [K02760; EC 2.7.1.196, 2.7.1.205]
- fruA (HAP28_16685): fructose PTS system EIIBC or EIIC component [K02770; EC 2.7.1.202]
- crr (HAP28_18300): sugar PTS system EIIA component [K02777; EC 2.7.1.-]
- ptsG (HAP28_10370): glucose PTS system EIICB or EIICBA component [K02779; EC 2.7.1.199]
- HAP28_17010: PTS glucose transporter subunit IIA [K02781; EC 2.7.1.198]
- HAP28_17005: PTS glucitol/sorbitol transporter subunit IIB [K02782; EC 2.7.1.198]
- HAP28_19930: PTS glucitol/sorbitol transporter subunit IIB [K02782; EC 2.7.1.198]
- ptsH (HAP28_18290): phosphocarrier protein HPr [K02784]
- HAP28_18125: PTS transporter subunit EIIC [K02791; EC 2.7.1.199, 2.7.1.208]
- manX (HAP28_14965): mannose PTS system EIIAB component [K02794; EC 2.7.1.191]
- cmtB (HAP28_04810): mannitol PTS system EIIA component [K02798; EC 2.7.1.197]
- HAP28_07935: PTS transporter subunit EIIC [K02804; EC 2.7.1.193]
- ptsN (HAP28_02780): nitrogen PTS system EIIA component [K02806; EC 2.7.1.-]
- HAP28_23340: PTS sorbose transporter subunit IIA [K02812; EC 2.7.1.206]
- treB (HAP28_22055): trehalose PTS system EIIBC or EIIBCA component [K02819; EC 2.7.1.201]
- ptsI (HAP28_18295): phosphoenolpyruvate-protein phosphotransferase (PTS system enzyme I) [K08483; EC 2.7.3.9]
- ptsP (HAP28_20515): phosphotransferase system, enzyme I, PtsP [K08484; EC 2.7.3.9]
- npr (HAP28_02770): phosphocarrier protein NPr [K08485]
- agaB (HAP28_03105): galactosamine PTS system EIIB component [K10984; EC 2.7.1.-]
- agaC (HAP28_03100): galactosamine PTS system EIIC component [K10985]
- agaD (HAP28_03095): galactosamine PTS system EIID component [K10986]
- mngA (HAP28_08265): 2-O-A-mannosyl-D-glycerate PTS system EIIABC component [K11200; EC 2.7.1.195]
- HAP28_00265: PTS sugar transporter subunit IIC [K17466]
- HAP28_00270: PTS system mannose/fructose/sorbose family transporter subunit IID [K17467]
- HAP28_07235: PTS transporter subunit EIIC [K20118; EC 2.7.1.199]

This pathway is Phosphotransferase system (PTS) - Citrobacter sp. Y3.
KEGG pathway ciy02060
Class: Environmental Information Processing > Membrane transport
